Lysine metabolism in Enterobacter hormaechei FDAARGOS 68
Subsystem of AGORA2 Enterobacter hormaechei FDAARGOS 68, a genome-scale metabolic model of Enterobacter hormaechei FDAARGOS 68, version 2.01. It holds 10 reactions and 7 genes.

- L-Aspartate 4-semialdehyde + Pyruvate => 2,3-Dihydrodipicolinate + 2 H2O + H+ in the cytosol. dihydrodipicolinate synthase (EC 4.3.3.7), no gene assigned.
- 2,3-Dihydrodipicolinate + H+ + NADPH <=> NADP+ + 2,3,4,5-Tetrahydrodipicolinate in the cytosol. Dihydrodipicolinate reductase (NADPH), reversible (EC 1.3.1.26), no gene assigned.
- H2O + Succinyl-CoA + 2,3,4,5-Tetrahydrodipicolinate => CoA + N-Succinyl-2-L-amino-6-oxoheptanedioate in the cytosol. tetrahydrodipicolinate succinylase (EC 2.3.1.117), encoded by Enterobacter_hormaechei_FDAARGOS_68__.RAST.CDS.3309.
- 2-Oxoglutarate + N-Succinyl-LL-2,6-diaminoheptanedioate <=> L-glutamate + N-Succinyl-2-L-amino-6-oxoheptanedioate in the cytosol. succinyldiaminopimelate transaminase (EC 2.6.1.17), encoded by Enterobacter_hormaechei_FDAARGOS_68__.RAST.CDS.177.
- L-2-Amino-6-oxopimelate => H2O + H+ + 2,3,4,5-Tetrahydrodipicolinate in the cytosol. L-2-Amino-6-oxopimelate conversion to 2,3,4,5-Tetrahydrodipicolinate (spontaneous), no gene assigned.
- H2O + N-Succinyl-LL-2,6-diaminoheptanedioate => LL-2,6-Diaminoheptanedioate + Succinate in the cytosol. succinyl-diaminopimelate desuccinylase (EC 3.5.1.18), encoded by Enterobacter_hormaechei_FDAARGOS_68__.RAST.CDS.1087.
- LL-2,6-Diaminoheptanedioate <=> meso-2,6-Diaminoheptanedioate in the cytosol. diaminopimelate epimerase (EC 5.1.1.7), encoded by Enterobacter_hormaechei_FDAARGOS_68__.RAST.CDS.3925.
- meso-2,6-Diaminoheptanedioate + H+ => CO2 + L-lysine in the cytosol. diaminopimelate decarboxylase (EC 4.1.1.20), encoded by Enterobacter_hormaechei_FDAARGOS_68__.RAST.CDS.673.
- L-lysine <=> (3S)-3,6-Diaminohexanoate in the cytosol. Lysine 2,3-aminomutase (EC 5.4.3.2), encoded by Enterobacter_hormaechei_FDAARGOS_68__.RAST.CDS.3722.
- H+ + L-lysine => 1,5-Diaminopentane + CO2 in the cytosol. lysine decarboxylase (EC 4.1.1.18), encoded by Enterobacter_hormaechei_FDAARGOS_68__.RAST.CDS.3289.

Genes: Enterobacter_hormaechei_FDAARGOS_68__.RAST.CDS.673, Enterobacter_hormaechei_FDAARGOS_68__.RAST.CDS.3925, Enterobacter_hormaechei_FDAARGOS_68__.RAST.CDS.3722, Enterobacter_hormaechei_FDAARGOS_68__.RAST.CDS.3289, Enterobacter_hormaechei_FDAARGOS_68__.RAST.CDS.1087, Enterobacter_hormaechei_FDAARGOS_68__.RAST.CDS.177, Enterobacter_hormaechei_FDAARGOS_68__.RAST.CDS.3309